One subsystem of 32022.895 (emmamglass/PATHGENN), a genome-scale metabolic model of Campylobacter jejuni subsp. jejuni: 3 reactions and 3 genes.
The model file names no subsystems; reactions are grouped by the subsystem or pathway that their identifiers have in BiGG, VMH, KEGG or MetaCyc, so a group may be only a fragment of its pathway.
Gene identifiers with a prefix, such as cjy:QZ67_01127, appear to be sequence matches in KEGG and can belong to other species.

1. UDP-N-acetylmuramate:L-alanine ligase (ADP-forming), EC 6.3.2.8
   ATP + L-Alanine + UDP-MurNAc -> UDP-N-acetylmuramoyl-L-alanine + ADP + Phosphate + H+  (cytosol)
   Genes: cjy:QZ67_01127

2. UDP-N-acetylmuramoyl-L-alanine:D-glutamate ligase(ADP-forming), EC 6.3.2.9
   D-Glutamate + UDP-N-acetylmuramoyl-L-alanine + ATP -> UDP-N-acetylmuramoyl-L-alanyl-D-glutamate + ADP + Phosphate + H+  (cytosol)
   Genes: cjl:PJ17_02125

3. Glutamate Racemase, EC 5.1.1.3
   L-Glutamate <-> D-Glutamate  (cytosol)
   Genes: cjy:QZ67_01782

Genes: cjy:QZ67_01127, cjl:PJ17_02125, cjy:QZ67_01782

Subsystem: D-Glutamine and D-glutamate metabolism